Fatty Acid Degradation in Fusobacterium periodonticum
Subsystem of 860.14 (emmamglass/ProbioticsAndWomensHealth), a genome-scale metabolic model of Fusobacterium periodonticum. It holds 7 reactions and 6 genes.
The model file names no subsystems; reactions are grouped by the subsystem or pathway that their identifiers have in BiGG, VMH, KEGG or MetaCyc, so a group may be only a fragment of its pathway.
Gene identifiers with a prefix, such as fpd:CTM68_09205, appear to be sequence matches in KEGG and can belong to other species.

reaction | equation | compartment | EC | gene rule | PMID
Acetyl-Coa C-Acyltransferase, Putative / 3-Ketoacyl-Coa Thiolase, Putative | 2 Acetyl-CoA <-> CoA + Acetoacetyl-CoA | cytosol | 2.3.1.9 | fpd:CTM68_09205 | -
Butanoyl-CoA:oxygen 2-oxidoreductase | FAD + Butyryl-CoA <-> Crotonyl-CoA + FADH2 | cytosol | 1.3.3.6, 1.3.8.1, 1.3.99.- | psyt:DSAG12_01122 or fpd:CTM68_02115 or fnu:FN1424 | -
Probable Enoyl-Coa Hydratase/Isomerase | H2O + Crotonyl-CoA <-> (S)-3-Hydroxybutyryl-CoA | cytosol | 4.2.1.-, 4.2.1.17, 4.2.1.55 | fpd:CTM68_00820 | -
Lauroyl-CoA:(acceptor) 2,3-oxidoreductase | (2E)-Dodecenoyl-CoA + FADH2 -> Lauroyl-CoA + FAD | cytosol | 1.3.3.6, 1.3.99.-, 1.3.99.13 | psyt:DSAG12_01122 | -
Octanoyl-CoA:oxygen 2-oxidoreductase | (2E)-Octenoyl-CoA + FADH2 -> Octanoyl-CoA + FAD | cytosol | 1.3.3.6, 1.3.99.-, 1.3.99.13 | psyt:DSAG12_01122 | -
Decanoyl-CoA:(acceptor) 2,3-oxidoreductase | (2E)-Decenoyl-CoA + FADH2 -> Decanoyl-CoA + FAD | cytosol | 1.3.3.6, 1.3.99.-, 1.3.99.13 | psyt:DSAG12_01122 | -
Aldehyde:NAD+ oxidoreductase | H2O + NAD + RCHO <-> Fatty acid + NADH + 2 H+ | cytosol | 1.2.1.3, 1.2.1.5 | fpd:CTM68_06535 | -

Genes: fpd:CTM68_09205, psyt:DSAG12_01122, fpd:CTM68_02115, fnu:FN1424, fpd:CTM68_00820, fpd:CTM68_06535